One subsystem of AGORA2 Bacillus cereus BDRD ST196, a genome-scale metabolic model of Bacillus cereus BDRD ST196, version 2.01: 202 reactions and 86 genes (part 1 of 2).

reaction | equation | compartment | EC | gene rule | PMID
14-methyl-hexa-decanoyl-ACP[acyl-carrier-protein] transferase | 14-methyl-hexa-decanoyl-ACP + CoA <=> acyl carrier protein + fa12coa,Anteiso-C17:0 CoA Anteisoheptadecanoyl-CoA | cytosol | 2.3.1.180 | BCERE0014_RS08535 or WP_002033790.1 or BCERE0014_RS17915 | -
2-methylbutanoyl-CoA[acyl-carrier-protein] transferase | 2-methylbutanoyl-CoA(4-) + acyl carrier protein <=> 2-methylbutanoyl-ACP,2-methylbutyryl-ACP + CoA | cytosol | 2.3.1.180 | BCERE0014_RS17915 or WP_002033790.1 or BCERE0014_RS08535 | -
12-methyl-tetra-decanoyl-ACP[acyl-carrier-protein] transferase | 12-methyl-tetra-decanoyl-ACP + CoA <=> acyl carrier protein + fa4coa,Anteiso-C15:0 CoA Anteisopentadecanoyl-CoA | cytosol | 2.3.1.180 | WP_002033790.1 or BCERE0014_RS17915 or BCERE0014_RS08535 | -
2-methylpropionyl-CoA[acyl-carrier-protein] transferase | acyl carrier protein + isobutyryl-CoA(4-) <=> 2-methylpropionyl-ACP,isobutyryl-ACP + CoA | cytosol | 2.3.1.180 | BCERE0014_RS08535 or BCERE0014_RS17915 or WP_002033790.1 | -
14-methyl-pentadecanoyl-ACP[acyl-carrier-protein] transferase | 14-methyl-pentadecanoyl-ACP + CoA <=> acyl carrier protein + fa6coa,Iso-C16:0 CoA Isohexadecanoyl-CoA | cytosol | 2.3.1.180 | BCERE0014_RS08535 or WP_002033790.1 or BCERE0014_RS17915 | -
15-methyl-hexa-decanoyl-ACP[acyl-carrier-protein] transferase | 15-methyl-hexa-decanoyl-ACP + CoA <=> acyl carrier protein + fa11coa, Iso-C17:0 CoA Isoheptadecanoyl-CoA | cytosol | 2.3.1.180 | BCERE0014_RS08535 or BCERE0014_RS17915 or WP_002033790.1 | -
13-methyl-tetra-decanoyl-ACP[acyl-carrier-protein] transferase | 13-methyl-tetra-decanoyl-ACP + CoA <=> acyl carrier protein + fa3coa,Iso-C15:0 CoA Isopentadecanoyl-CoA | cytosol | 2.3.1.180 | BCERE0014_RS17915 or WP_002033790.1 or BCERE0014_RS08535 | -
12-methyl-tridecanoyl-ACP[acyl-carrier-protein] transferase | 12-methyl-tridecanoyl-ACP + CoA <=> acyl carrier protein + fa1coa,Iso-C14:0 CoA Isotetradecanoyl-CoA | cytosol | 2.3.1.180 | BCERE0014_RS08535 or BCERE0014_RS17915 or WP_002033790.1 | -
3-methylbutanoyl-CoA[acyl-carrier-protein] transferase | acyl carrier protein + Isovaleryl-CoA <=> 3-methylbutanoyl-ACP,isovaleryl-ACP + CoA | cytosol | 2.3.1.180 | WP_002033790.1 or BCERE0014_RS17915 or BCERE0014_RS08535 | -
hexadecanoyl-ACP[acyl-carrier-protein] transferase | CoA + Palmitoyl-ACP (n-C16:0ACP) <=> acyl carrier protein + Palmitoyl-CoA (n-C16:0CoA) | cytosol | 2.3.1.180 | BCERE0014_RS08535 or BCERE0014_RS17915 or WP_002033790.1 | -
stearyl-ACP[acyl-carrier-protein] transferase | CoA + Octadecanoyl-ACP (n-C18:0ACP) <=> acyl carrier protein + Stearoyl-CoA (n-C18:0CoA) | cytosol | 2.3.1.180 | BCERE0014_RS17915 or WP_002033790.1 or BCERE0014_RS08535 | -
tetradecanoyl-ACP[acyl-carrier-protein] transferase | CoA + Myristoyl-ACP (n-C14:0ACP) <=> acyl carrier protein + Tetradecanoyl-CoA (n-C14:0CoA) | cytosol | 2.3.1.180 | BCERE0014_RS08535 or WP_002033790.1 or BCERE0014_RS17915 | -
myristoyl-1-acylglycerol-3-phosphate O-acyltransferase | 1-tetradecanoyl-sn-glycerol 3-phosphate + Tetradecanoyl-CoA (n-C14:0CoA) => CoA + 1,2-ditetradecanoyl-sn-glycerol 3-phosphate | cytosol | 2.3.1.51 | WP_002091412.1 or BCERE0014_RS00940 or BCERE0014_RS09920 | -
CDP-diacylglycerol synthetase (n-C14:0) | CTP + H+ + 1,2-ditetradecanoyl-sn-glycerol 3-phosphate => CDP-1,2-ditetradecanoylglycerol + Diphosphate | cytosol | 2.7.7.41 | WP_002088171.1 or BCERE0014_RS17005 | -
Phosphatidylglycerol synthase (n-C14:0) | CDP-1,2-ditetradecanoylglycerol + Glycerol 3-phosphate => CMP + H+ + Phosphatidylglycerophosphate (ditetradecanoyl, n-C14:0) | cytosol | 2.7.8.5 | WP_033709386.1 or BCERE0014_RS17200 | -
phosphatidylglycerol phosphate phosphatase (n-C14:0) | H2O + Phosphatidylglycerophosphate (ditetradecanoyl, n-C14:0) => Phosphatidylglycerol (ditetradecanoyl, n-C14:0) + phosphate | cytosol | 3.1.3.27 | WP_002015902.1 or (BCERE0014_RS10070 or BCERE0014_RS05450 or BCERE0014_RS21890) | -
myristoyl-cardiolipin synthase | 2 Phosphatidylglycerol (ditetradecanoyl, n-C14:0) <=> cardiolipin (tetratetradecanoyl, n-C14:0) + Glycerol | cytosol | 2.7.8.- | WP_033709653.1 or BCERE0014_RS26200 or BCERE0014_RS08010 or BCERE0014_RS02685 or BCERE0014_RS09200 or BCERE0014_RS05275 or BCERE0014_RS24505 | -
palmitoyl-cardiolipin synthase | 2 Phosphatidylglycerol (dihexadecanoyl, n-C16:0) <=> cardiolipin (tetrahexadecanoyl, n-C16:0) + Glycerol | cytosol | 2.7.8.- | BCERE0014_RS09200 or BCERE0014_RS08010 or BCERE0014_RS02685 or BCERE0014_RS26200 or WP_033709653.1 or BCERE0014_RS24505 or BCERE0014_RS05275 | -
stearoyl-cardiolipin synthase | 2 Phosphatidylglycerol (dioctadecanoyl, n-C18:0) <=> cardiolipin (tetraoctadecanoyl, n-C18:0) + Glycerol | cytosol | 2.7.8.- | BCERE0014_RS05275 or BCERE0014_RS24505 or WP_033709653.1 or BCERE0014_RS26200 or BCERE0014_RS02685 or BCERE0014_RS08010 or BCERE0014_RS09200 | -
anteisopentadecanoyl-cardiolipin synthase | 2 Phosphatidylglycerol (12-methyl-tetradecanoyl, anteiso-C15) <=> cardiolipin (12-methyl-tetradecanoyl, anteiso-C15) + Glycerol | cytosol | 2.7.8.- | WP_033709653.1 or BCERE0014_RS26200 or BCERE0014_RS02685 or BCERE0014_RS08010 or BCERE0014_RS09200 or BCERE0014_RS05275 or BCERE0014_RS24505 | -
anteisoheptadecanoyl-cardiolipin synthase | 2 Phosphatidylglycerol (14-methyl-hexadecanoyl, anteiso-C17) <=> cardiolipin (14-methyl-hexadecanoyl, anteiso-C17) + Glycerol | cytosol | 2.7.8.- | BCERE0014_RS05275 or BCERE0014_RS24505 or BCERE0014_RS26200 or WP_033709653.1 or BCERE0014_RS09200 or BCERE0014_RS02685 or BCERE0014_RS08010 | -
isotetradecanoyl-cardiolipin synthase | 2 Phosphatidylglycerol (12-methyltridecanoyl, iso-C14) <=> cardiolipin (12-methyl-tridecanoyl, iso-C14) + Glycerol | cytosol | 2.7.8.- | BCERE0014_RS26200 or WP_033709653.1 or BCERE0014_RS09200 or BCERE0014_RS08010 or BCERE0014_RS02685 or BCERE0014_RS05275 or BCERE0014_RS24505 | -
isopentadecanoyl-cardiolipin synthase | 2 Phosphatidylglycerol (13-methyltetradecanoyl, iso-C15) <=> cardiolipin (13-methyl-tetradecanoyl, iso-C15) + Glycerol | cytosol | 2.7.8.- | BCERE0014_RS24505 or BCERE0014_RS05275 or BCERE0014_RS02685 or BCERE0014_RS08010 or BCERE0014_RS09200 or WP_033709653.1 or BCERE0014_RS26200 | -
isohexadecanoyl-cardiolipin synthase | 2 Phosphatidylglycerol (14-methylpentadecanoyl, iso-C16) <=> cardiolipin (14-methyl-pentadecanoyl, iso-C16) + Glycerol | cytosol | 2.7.8.- | BCERE0014_RS02685 or BCERE0014_RS08010 or BCERE0014_RS09200 or WP_033709653.1 or BCERE0014_RS26200 or BCERE0014_RS24505 or BCERE0014_RS05275 | -
isoheptadecanoyl-cardiolipin synthase | 2 Phosphatidylglycerol (15-methyl-hexadecanoyl, iso-C17) <=> cardiolipin (15-methyl-hexadecanoyl, iso-C17) + Glycerol | cytosol | 2.7.8.- | BCERE0014_RS09200 or BCERE0014_RS02685 or BCERE0014_RS08010 or BCERE0014_RS26200 or WP_033709653.1 or BCERE0014_RS24505 or BCERE0014_RS05275 | -
Glycerol Kinase | ATP + Glycerol => ADP + Glycerol 3-phosphate + H+ | cytosol | 2.7.1.30 | WP_002011107.1 or BCERE0014_RS04545 | -
glycerol-3-phosphate acyltransferase (C12:0) | Dodecanoyl-ACP (n-C12:0ACP) + Glycerol 3-phosphate => 1-acyl-sn-glycerol 3-phosphate(2-) + acyl carrier protein | cytosol | 2.3.1.15 | (WP_002014306.1 or WP_033709641.1) or (BCERE0014_RS16355 and BCERE0014_RS17910) | -
1-tetradecanoyl-sn-glycerol 3-phosphate O-acyltransferase (n-C12:0) | 1-acyl-sn-glycerol 3-phosphate(2-) + Dodecanoyl-ACP (n-C12:0ACP) => acyl carrier protein + 1,2-didodecanoyl-sn-glycerol 3-phosphate | cytosol | 2.3.1.51 | WP_002091412.1 or BCERE0014_RS09920 or BCERE0014_RS00940 | -
CDP-diacylglycerol synthetase (n-C12:0) | CTP + H+ + 1,2-didodecanoyl-sn-glycerol 3-phosphate => CDP-1,2-didodecanoylglycerol + Diphosphate | cytosol | 2.7.7.41 | WP_002088171.1 or BCERE0014_RS17005 | -
Phosphatidylglycerol synthase (n-C12:0) | CDP-1,2-didodecanoylglycerol + Glycerol 3-phosphate => CMP + H+ + Phosphatidylglycerophosphate (didodecanoyl, n-C12:0) | cytosol | 2.7.8.5 | BCERE0014_RS17200 or WP_033709386.1 | -
phosphatidylglycerol phosphate phosphatase (n-C14:0) | H2O + Phosphatidylglycerophosphate (didodecanoyl, n-C12:0) => Phosphatidylglycerol (didodecanoyl, n-C12:0) + phosphate | cytosol | 3.1.3.27 | WP_002015902.1 or (BCERE0014_RS10070 or BCERE0014_RS05450 or BCERE0014_RS21890) | -
Phosphatidylserine syntase (n-C12:0) | CDP-1,2-didodecanoylglycerol + L-serine => CMP + H+ + phosphatidylserine (didodecanoyl, n-C12:0) | cytosol | 2.7.8.8 | WP_002085344.1 or BCERE0014_RS06370 or WP_002011698.1 or WP_033708850.1 or BCERE0014_RS04290 or BCERE0014_RS11995 | -
Phosphatidylserine decarboxylase (n-C12:0) | H+ + phosphatidylserine (didodecanoyl, n-C12:0) => CO2 + phosphatidylethanolamine (didodecanoyl, n-C12:0) | cytosol | 4.1.1.65 | BCERE0014_RS19915 | -
Lysophospholipase L1 (2-acylglycerophosphotidate, n-C12:0) | 1-acyl-sn-glycerol 3-phosphate(2-) + H2O => laurate + Glycerol 3-phosphate + H+ | cytosol | 3.1.1.5 | BCERE0014_RS08245 or BCERE0014_RS21900 | -
glycerol-3-phosphate acyltransferase (C14:0) | Glycerol 3-phosphate + Myristoyl-ACP (n-C14:0ACP) => 1-tetradecanoyl-sn-glycerol 3-phosphate + acyl carrier protein | cytosol | 2.3.1.15 | (WP_033709641.1 or WP_002014306.1) or (BCERE0014_RS17910 and BCERE0014_RS16355) | -
1-tetradecanoyl-sn-glycerol 3-phosphate O-acyltransferase (n-C14:0) | 1-tetradecanoyl-sn-glycerol 3-phosphate + Myristoyl-ACP (n-C14:0ACP) => acyl carrier protein + 1,2-ditetradecanoyl-sn-glycerol 3-phosphate | cytosol | 2.3.1.51 | BCERE0014_RS09920 or BCERE0014_RS00940 or WP_002091412.1 | -
Lysophospholipase L1 (2-acylglycerophosphotidate, n-C14:0) | 1-tetradecanoyl-sn-glycerol 3-phosphate + H2O => Glycerol 3-phosphate + H+ + tetradecanoate (n-C14:0) | cytosol | 3.1.1.5 | BCERE0014_RS08245 or BCERE0014_RS21900 | -
glycerol-3-phosphate acyltransferase (C14:1) | Glycerol 3-phosphate + cis-tetradec-7-enoyl-[acyl-carrier protein] (n-C14:1) => 1-tetradec-7-enoyl-sn-glycerol 3-phosphate + acyl carrier protein | cytosol | 2.3.1.15 | (WP_002014306.1 or WP_033709641.1) or (BCERE0014_RS16355 and BCERE0014_RS17910) | -
1-tetradec-7-enoyl-sn-glycerol 3-phosphate O-acyltransferase (n-C14:1) | 1-tetradec-7-enoyl-sn-glycerol 3-phosphate + cis-tetradec-7-enoyl-[acyl-carrier protein] (n-C14:1) => acyl carrier protein + 1,2-ditetradec-7-enoyl-sn-glycerol 3-phosphate | cytosol | 2.3.1.51 | WP_002091412.1 or BCERE0014_RS00940 or BCERE0014_RS09920 | -
CDP-diacylglycerol synthetase (n-C14:1) | CTP + H+ + 1,2-ditetradec-7-enoyl-sn-glycerol 3-phosphate => CDP-1,2-ditetradec-7-enoylglycerol + Diphosphate | cytosol | 2.7.7.41 | WP_002088171.1 or BCERE0014_RS17005 | -
Phosphatidylglycerol synthase (n-C14:1) | CDP-1,2-ditetradec-7-enoylglycerol + Glycerol 3-phosphate => CMP + H+ + Phosphatidylglycerophosphate (ditetradec-7-enoyl, n-C14:1) | cytosol | 2.7.8.5 | BCERE0014_RS17200 or WP_033709386.1 | -
phosphatidylglycerol phosphate phosphatase (n-C14:1) | H2O + Phosphatidylglycerophosphate (ditetradec-7-enoyl, n-C14:1) => Phosphatidylglycerol (ditetradec-7-enoyl, n-C14:1) + phosphate | cytosol | 3.1.3.27 | WP_002015902.1 or (BCERE0014_RS05450 or BCERE0014_RS10070 or BCERE0014_RS21890) | -
Phosphatidylserine syntase (n-C14:1) | CDP-1,2-ditetradec-7-enoylglycerol + L-serine => CMP + H+ + phosphatidylserine (ditetradec-7-enoyl, n-C14:1) | cytosol | 2.7.8.8 | WP_002011698.1 or WP_002085344.1 or BCERE0014_RS06370 or WP_033708850.1 or BCERE0014_RS04290 or BCERE0014_RS11995 | -
Phosphatidylserine decarboxylase (n-C14:1) | H+ + phosphatidylserine (ditetradec-7-enoyl, n-C14:1) => CO2 + phosphatidylethanolamine (ditetradec-7-enoyl, n-C14:1) | cytosol | 4.1.1.65 | BCERE0014_RS19915 | -
Lysophospholipase L1 (2-acylglycerophosphotidate, n-C14:1) | 1-tetradec-7-enoyl-sn-glycerol 3-phosphate + H2O => Glycerol 3-phosphate + H+ + tetradecenoate (n-C14:1) | cytosol | 3.1.1.5 | BCERE0014_RS21900 or BCERE0014_RS08245 | -
glycerol-3-phosphate acyltransferase (C16:0) | Glycerol 3-phosphate + Palmitoyl-ACP (n-C16:0ACP) => 1-hexadecanoyl-sn-glycerol 3-phosphate + acyl carrier protein | cytosol | 2.3.1.15 | (WP_002014306.1 or WP_033709641.1) or (BCERE0014_RS17910 and BCERE0014_RS16355) | -
palmitoyl-1-acylglycerol-3-phosphate O-acyltransferase | 1-hexadecanoyl-sn-glycerol 3-phosphate + Palmitoyl-CoA (n-C16:0CoA) => CoA + 1,2-dihexadecanoyl-sn-glycerol 3-phosphate | cytosol | 2.3.1.51 | WP_002091412.1 or BCERE0014_RS00940 or BCERE0014_RS09920 | -
CDP-diacylglycerol synthetase (n-C16:0) | CTP + H+ + 1,2-dihexadecanoyl-sn-glycerol 3-phosphate => CDP-1,2-dihexadecanoylglycerol + Diphosphate | cytosol | 2.7.7.41 | WP_002088171.1 or BCERE0014_RS17005 | -
Phosphatidylglycerol synthase (n-C16:0) | CDP-1,2-dihexadecanoylglycerol + Glycerol 3-phosphate => CMP + H+ + Phosphatidylglycerophosphate (dihexadecanoyl, n-C16:0) | cytosol | 2.7.8.5 | BCERE0014_RS17200 or WP_033709386.1 | -
phosphatidylglycerol phosphate phosphatase (n-C16:0) | H2O + Phosphatidylglycerophosphate (dihexadecanoyl, n-C16:0) => Phosphatidylglycerol (dihexadecanoyl, n-C16:0) + phosphate | cytosol | 3.1.3.27 | WP_002015902.1 or (BCERE0014_RS10070 or BCERE0014_RS05450 or BCERE0014_RS21890) | -
Phosphatidylserine syntase (n-C16:0) | CDP-1,2-dihexadecanoylglycerol + L-serine => CMP + H+ + phosphatidylserine (dihexadecanoyl, n-C16:0) | cytosol | 2.7.8.8 | BCERE0014_RS06370 or WP_002085344.1 or WP_002011698.1 or WP_033708850.1 or BCERE0014_RS04290 or BCERE0014_RS11995 | -
Phosphatidylserine decarboxylase (n-C16:0) | H+ + phosphatidylserine (dihexadecanoyl, n-C16:0) => CO2 + phosphatidylethanolamine (dihexadecanoyl, n-C16:0) | cytosol | 4.1.1.65 | BCERE0014_RS19915 | -
1-hexadecanoyl-sn-glycerol 3-phosphate O-acyltransferase (n-C16:0) | 1-hexadecanoyl-sn-glycerol 3-phosphate + Palmitoyl-ACP (n-C16:0ACP) => acyl carrier protein + 1,2-dihexadecanoyl-sn-glycerol 3-phosphate | cytosol | 2.3.1.51 | BCERE0014_RS00940 or BCERE0014_RS09920 or WP_002091412.1 | -
Lysophospholipase L1 (2-acylglycerophosphotidate, n-C16:0) | 1-hexadecanoyl-sn-glycerol 3-phosphate + H2O => Glycerol 3-phosphate + H+ + Hexadecanoate (n-C16:0) | cytosol | 3.1.1.5 | BCERE0014_RS21900 or BCERE0014_RS08245 | -
glycerol-3-phosphate acyltransferase (C16:1) | Glycerol 3-phosphate + cis-hexadec-9-enoyl-[acyl-carrier protein] (n-C16:1) => 1-hexadec-9-enoyl-sn-glycerol 3-phosphate + acyl carrier protein | cytosol | 2.3.1.15 | (WP_033709641.1 or WP_002014306.1) or (BCERE0014_RS17910 and BCERE0014_RS16355) | -
1-hexadec-7-enoyl-sn-glycerol 3-phosphate O-acyltransferase (n-C16:1) | 1-hexadec-9-enoyl-sn-glycerol 3-phosphate + cis-hexadec-9-enoyl-[acyl-carrier protein] (n-C16:1) => acyl carrier protein + 1,2-dihexadec-9-enoyl-sn-glycerol 3-phosphate | cytosol | 2.3.1.51 | WP_002091412.1 or BCERE0014_RS00940 or BCERE0014_RS09920 | -
CDP-diacylglycerol synthetase (n-C16:1) | CTP + H+ + 1,2-dihexadec-9-enoyl-sn-glycerol 3-phosphate => CDP-1,2-dihexadec-9-enoylglycerol + Diphosphate | cytosol | 2.7.7.41 | WP_002088171.1 or BCERE0014_RS17005 | -
Phosphatidylglycerol synthase (n-C16:1) | CDP-1,2-dihexadec-9-enoylglycerol + Glycerol 3-phosphate => CMP + H+ + Phosphatidylglycerophosphate (dihexadec-9-enoyl, n-C16:1) | cytosol | 2.7.8.5 | BCERE0014_RS17200 or WP_033709386.1 | -
phosphatidylglycerol phosphate phosphatase (n-C16:1) | H2O + Phosphatidylglycerophosphate (dihexadec-9-enoyl, n-C16:1) => Phosphatidylglycerol (dihexadec-9-enoyl, n-C16:1) + phosphate | cytosol | 3.1.3.27 | WP_002015902.1 or (BCERE0014_RS05450 or BCERE0014_RS10070 or BCERE0014_RS21890) | -
Phosphatidylserine syntase (n-C16:1) | CDP-1,2-dihexadec-9-enoylglycerol + L-serine => CMP + H+ + phosphatidylserine (dihexadec-9-enoyl, n-C16:1) | cytosol | 2.7.8.8 | WP_033708850.1 or WP_002085344.1 or BCERE0014_RS06370 or WP_002011698.1 or BCERE0014_RS11995 or BCERE0014_RS04290 | -
Phosphatidylserine decarboxylase (n-C16:1) | H+ + phosphatidylserine (dihexadec-9-enoyl, n-C16:1) => CO2 + phosphatidylethanolamine (dihexadec-9enoyl, n-C16:1) | cytosol | 4.1.1.65 | BCERE0014_RS19915 | -
Lysophospholipase L1 (2-acylglycerophosphotidate, n-C16:1) | 1-hexadec-9-enoyl-sn-glycerol 3-phosphate + H2O => Glycerol 3-phosphate + H+ + Hexadecenoate (n-C16:1) | cytosol | 3.1.1.5 | BCERE0014_RS08245 or BCERE0014_RS21900 | -
glycerol-3-phosphate acyltransferase (C18:0) | Glycerol 3-phosphate + Octadecanoyl-ACP (n-C18:0ACP) => 1-octadecanoyl-sn-glycerol 3-phosphate + acyl carrier protein | cytosol | 2.3.1.15 | (WP_033709641.1 or WP_002014306.1) or (BCERE0014_RS17910 and BCERE0014_RS16355) | -
stearoyl-1-acylglycerol-3-phosphate O-acyltransferase | 1-octadecanoyl-sn-glycerol 3-phosphate + Stearoyl-CoA (n-C18:0CoA) => CoA + 1,2-dioctadecanoyl-sn-glycerol 3-phosphate | cytosol | 2.3.1.51 | BCERE0014_RS09920 or BCERE0014_RS00940 or WP_002091412.1 | -
CDP-diacylglycerol synthetase (n-C18:0) | CTP + H+ + 1,2-dioctadecanoyl-sn-glycerol 3-phosphate => CDP-1,2-dioctadecanoylglycerol + Diphosphate | cytosol | 2.7.7.41 | BCERE0014_RS17005 or WP_002088171.1 | -
Phosphatidylglycerol synthase (n-C18:0) | CDP-1,2-dioctadecanoylglycerol + Glycerol 3-phosphate => CMP + H+ + Phosphatidylglycerophosphate (dioctadecanoyl, n-C18:0) | cytosol | 2.7.8.5 | BCERE0014_RS17200 or WP_033709386.1 | -
phosphatidylglycerol phosphate phosphatase (n-C18:0) | H2O + Phosphatidylglycerophosphate (dioctadecanoyl, n-C18:0) => Phosphatidylglycerol (dioctadecanoyl, n-C18:0) + phosphate | cytosol | 3.1.3.27 | WP_002015902.1 or (BCERE0014_RS21890 or BCERE0014_RS05450 or BCERE0014_RS10070) | -
Phosphatidylserine syntase (n-C18:0) | CDP-1,2-dioctadecanoylglycerol + L-serine => CMP + H+ + phosphatidylserine (dioctadecanoyl, n-C18:0) | cytosol | 2.7.8.8 | WP_033708850.1 or WP_002085344.1 or BCERE0014_RS06370 or WP_002011698.1 or BCERE0014_RS11995 or BCERE0014_RS04290 | -
Phosphatidylserine decarboxylase (n-C18:0) | H+ + phosphatidylserine (dioctadecanoyl, n-C18:0) => CO2 + phosphatidylethanolamine (dioctadecanoyl, n-C18:0) | cytosol | 4.1.1.65 | BCERE0014_RS19915 | -
Phosphatidate phosphatase (n-C18:0) | H2O + 1,2-dioctadecanoyl-sn-glycerol 3-phosphate => 1,2-Diacyl-sn-glycerol (dioctadecanoyl, n-C18:0) + phosphate | cytosol | 3.1.3.4 | - | -
diacylglycerol kinase (n-C18:0) | 1,2-Diacyl-sn-glycerol (dioctadecanoyl, n-C18:0) + ATP => ADP + H+ + 1,2-dioctadecanoyl-sn-glycerol 3-phosphate | cytosol | 2.7.1.107 | WP_002029821.1 or WP_002010051.1 or WP_002143170.1 or BCERE0014_RS19635 | -
1-octadecanoyl-sn-glycerol 3-phosphate O-acyltransferase (n-C18:0) | 1-octadecanoyl-sn-glycerol 3-phosphate + Octadecanoyl-ACP (n-C18:0ACP) => acyl carrier protein + 1,2-dioctadecanoyl-sn-glycerol 3-phosphate | cytosol | 2.3.1.51 | BCERE0014_RS00940 or BCERE0014_RS09920 or WP_002091412.1 | -
Lysophospholipase L1 (2-acylglycerophosphotidate, n-C18:0) | 1-octadecanoyl-sn-glycerol 3-phosphate + H2O => Glycerol 3-phosphate + H+ + octadecanoate (n-C18:0) | cytosol | 3.1.1.5 | BCERE0014_RS21900 or BCERE0014_RS08245 | -
glycerol-3-phosphate acyltransferase (C18:1) | Glycerol 3-phosphate + cis-octadec-11-enoyl-[acyl-carrier protein] (n-C18:1) => 1-octadec-11-enoyl-sn-glycerol 3-phosphate + acyl carrier protein | cytosol | 2.3.1.15 | (WP_002014306.1 or WP_033709641.1) or (BCERE0014_RS17910 and BCERE0014_RS16355) | -
1-octadec-7-enoyl-sn-glycerol 3-phosphate O-acyltransferase (n-C18:1) | 1-octadec-11-enoyl-sn-glycerol 3-phosphate + cis-octadec-11-enoyl-[acyl-carrier protein] (n-C18:1) => acyl carrier protein + 1,2-dioctadec-11-enoyl-sn-glycerol 3-phosphate | cytosol | 2.3.1.51 | BCERE0014_RS09920 or BCERE0014_RS00940 or WP_002091412.1 | -
CDP-diacylglycerol synthetase (n-C18:1) | CTP + H+ + 1,2-dioctadec-11-enoyl-sn-glycerol 3-phosphate => CDP-1,2-dioctadec-11-enoylglycerol + Diphosphate | cytosol | 2.7.7.41 | BCERE0014_RS17005 or WP_002088171.1 | -
Phosphatidylglycerol synthase (n-C18:1) | CDP-1,2-dioctadec-11-enoylglycerol + Glycerol 3-phosphate => CMP + H+ + Phosphatidylglycerophosphate (dioctadec-11-enoyl, n-C18:1) | cytosol | 2.7.8.5 | BCERE0014_RS17200 or WP_033709386.1 | -
phosphatidylglycerol phosphate phosphatase (n-C18:1) | H2O + Phosphatidylglycerophosphate (dioctadec-11-enoyl, n-C18:1) => Phosphatidylglycerol (dioctadec-11-enoyl, n-C18:1) + phosphate | cytosol | 3.1.3.27 | WP_002015902.1 or (BCERE0014_RS10070 or BCERE0014_RS05450 or BCERE0014_RS21890) | -
Phosphatidylserine syntase (n-C18:1) | CDP-1,2-dioctadec-11-enoylglycerol + L-serine => CMP + H+ + phosphatidylserine (dioctadec-11-enoyl, n-C18:1) | cytosol | 2.7.8.8 | BCERE0014_RS11995 or BCERE0014_RS04290 or WP_033708850.1 or WP_002085344.1 or BCERE0014_RS06370 or WP_002011698.1 | -
Phosphatidylserine decarboxylase (n-C18:1) | H+ + phosphatidylserine (dioctadec-11-enoyl, n-C18:1) => CO2 + phosphatidylethanolamine (dioctadec-11-enoyl, n-C18:1) | cytosol | 4.1.1.65 | BCERE0014_RS19915 | -
Lysophospholipase L1 (2-acylglycerophosphotidate, n-C18:1) | 1-octadec-11-enoyl-sn-glycerol 3-phosphate + H2O => Glycerol 3-phosphate + H+ + octadecenoate (n-C18:1) | cytosol | 3.1.1.5 | BCERE0014_RS08245 or BCERE0014_RS21900 | -
anteisopentadecanoyl-glycerol-3-phosphate O-acyltransferase | fa4coa,Anteiso-C15:0 CoA Anteisopentadecanoyl-CoA + Glycerol 3-phosphate + H+ => 1-anteisopentadecanoyl-sn-glycerol 3-phosphate (12-methyl-tetradecanoyl, anteiso-C15) + CoA | cytosol | 2.3.1.15 | (WP_002014306.1 or WP_033709641.1) or (BCERE0014_RS17910 and BCERE0014_RS16355) | -
anteisopentadecanoyl-1-acylglycerol-3-phosphate O-acyltransferase | 1-anteisopentadecanoyl-sn-glycerol 3-phosphate (12-methyl-tetradecanoyl, anteiso-C15) + fa4coa,Anteiso-C15:0 CoA Anteisopentadecanoyl-CoA => CoA + H+ + 1,2-dianteisopentadecanoyl-sn-glycerol 3-phosphate (12-methyl-tetradecanoyl, anteiso-C15) | cytosol | 2.3.1.51 | BCERE0014_RS00940 or BCERE0014_RS09920 or WP_002091412.1 | -
anteisopentadecanoyl-phosphatidate cytidylyltransferase | CTP + H+ + 1,2-dianteisopentadecanoyl-sn-glycerol 3-phosphate (12-methyl-tetradecanoyl, anteiso-C15) => CDP-1,2-dianteisopentadecanoylglycerol (12-methyl-tetradecanoyl, anteiso-C15) + Diphosphate | cytosol | 2.7.7.41 | WP_002088171.1 or BCERE0014_RS17005 | -
anteisopentadecanoyl-CDPdiacylglycerolsn-glycerol-3-phosphate 3-phosphatidyltransferase | CDP-1,2-dianteisopentadecanoylglycerol (12-methyl-tetradecanoyl, anteiso-C15) + Glycerol 3-phosphate => CMP + H+ + Phosphatidylglycerophosphate (12-methyl-tetradecanoyl, anteiso-C15) | cytosol | 2.7.8.5 | BCERE0014_RS17200 or WP_033709386.1 | -
anteisopentadecanoyl-Phosphatidylglycerophosphate phosphohydrolase | H2O + Phosphatidylglycerophosphate (12-methyl-tetradecanoyl, anteiso-C15) => Phosphatidylglycerol (12-methyl-tetradecanoyl, anteiso-C15) + phosphate | cytosol | 3.1.3.27 | WP_002015902.1 or (BCERE0014_RS10070 or BCERE0014_RS05450 or BCERE0014_RS21890) | -
anteisopentadecanoyl-CDPdiacylglycerol-serine O-phosphatidyltransferase | CDP-1,2-dianteisopentadecanoylglycerol (12-methyl-tetradecanoyl, anteiso-C15) + L-serine => CMP + H+ + Phosphatidylserine (12-methyl-tetradecanoyl, anteiso-C15) | cytosol | 2.7.8.8 | WP_033708850.1 or BCERE0014_RS06370 or WP_002085344.1 or WP_002011698.1 or BCERE0014_RS11995 or BCERE0014_RS04290 | -
anteisopentadecanoyl-phosphatidylserine decarboxylase | H+ + Phosphatidylserine (12-methyl-tetradecanoyl, anteiso-C15) => CO2 + Phosphatidylethanolamine (12-methyl-tetradecanoyl, anteiso-C15) | cytosol | 4.1.1.65 | BCERE0014_RS19915 | -
anteisoheptadecanoyl-glycerol-3-phosphate O-acyltransferase | fa12coa,Anteiso-C17:0 CoA Anteisoheptadecanoyl-CoA + Glycerol 3-phosphate => 1-anteisoheptadecanoyl-sn-glycerol 3-phosphate (14-methyl-hexadecanoyl, anteiso-C17) + CoA | cytosol | 2.3.1.15 | (WP_002014306.1 or WP_033709641.1) or (BCERE0014_RS16355 and BCERE0014_RS17910) | -
anteisoheptadecanoyl-1-acylglycerol-3-phosphate O-acyltransferase | 1-anteisoheptadecanoyl-sn-glycerol 3-phosphate (14-methyl-hexadecanoyl, anteiso-C17) + fa12coa,Anteiso-C17:0 CoA Anteisoheptadecanoyl-CoA => CoA + 1,2-dianteisoheptadecanoyl-sn-glycerol 3-phosphate (14-methyl-hexadecanoyl, anteiso-C17) | cytosol | 2.3.1.51 | WP_002091412.1 or BCERE0014_RS09920 or BCERE0014_RS00940 | -
anteisoheptadecanoyl-phosphatidate cytidylyltransferase | CTP + H+ + 1,2-dianteisoheptadecanoyl-sn-glycerol 3-phosphate (14-methyl-hexadecanoyl, anteiso-C17) => CDP-1,2-dianteisoheptadecanoylglycerol (14-methyl-hexadecanoyl, anteiso-C17) + Diphosphate | cytosol | 2.7.7.41 | WP_002088171.1 or BCERE0014_RS17005 | -
anteisoheptadecanoyl-CDPdiacylglycerolsn-glycerol-3-phosphate 3-phosphatidyltransferase | CDP-1,2-dianteisoheptadecanoylglycerol (14-methyl-hexadecanoyl, anteiso-C17) + Glycerol 3-phosphate => CMP + H+ + Phosphatidylglycerophosphate (14-methyl-hexadecanoyl, anteiso-C17) | cytosol | 2.7.8.5 | BCERE0014_RS17200 or WP_033709386.1 | -
anteisoheptadecanoyl-Phosphatidylglycerophosphate phosphohydrolase | H2O + Phosphatidylglycerophosphate (14-methyl-hexadecanoyl, anteiso-C17) => Phosphatidylglycerol (14-methyl-hexadecanoyl, anteiso-C17) + phosphate | cytosol | 3.1.3.27 | WP_002015902.1 or (BCERE0014_RS21890 or BCERE0014_RS05450 or BCERE0014_RS10070) | -
anteisoheptadecanoyl-CDPdiacylglycerol-serine O-phosphatidyltransferase | CDP-1,2-dianteisoheptadecanoylglycerol (14-methyl-hexadecanoyl, anteiso-C17) + L-serine => CMP + H+ + Phosphatidylserine (14-methyl-hexadecanoyl, anteiso-C17) | cytosol | 2.7.8.8 | BCERE0014_RS06370 or WP_002085344.1 or WP_002011698.1 or WP_033708850.1 or BCERE0014_RS04290 or BCERE0014_RS11995 | -
anteisoheptadecanoyl-phosphatidylserine decarboxylase | H+ + Phosphatidylserine (14-methyl-hexadecanoyl, anteiso-C17) => CO2 + Phosphatidylethanolamine (14-methyl-hexadecanoyl, anteiso-C17) | cytosol | 4.1.1.65 | BCERE0014_RS19915 | -
anteisoheptadecanoyl-phosphatidic acid phosphatase | H2O + 1,2-dianteisoheptadecanoyl-sn-glycerol 3-phosphate (14-methyl-hexadecanoyl, anteiso-C17) => 1,2-Dianteisoheptadecanoyl-sn-glycerol + phosphate | cytosol | 3.1.3.4 | - | -
anteisoheptadecanoyl-UDP-glucosyltransferase (monoglucosyl) | 1,2-Dianteisoheptadecanoyl-sn-glycerol + UDPglucose <=> H+ + Monoglucosyl-1,2 dianteisoheptadecanoylglycerol + UDP | cytosol | - | BCERE0014_RS02195 | -
anteisoheptadecanoyl-UDP-glucosyltransferase (diglucosyl) | Monoglucosyl-1,2 dianteisoheptadecanoylglycerol + UDPglucose <=> Diglucosyl-1,2 dianteisoheptadecanoylglycerol + H+ + UDP | cytosol | - | BCERE0014_RS02195 | -
anteisoheptadecanoyl-Diacylglycerol kinase | 1,2-Dianteisoheptadecanoyl-sn-glycerol + ATP => ADP + H+ + 1,2-dianteisoheptadecanoyl-sn-glycerol 3-phosphate (14-methyl-hexadecanoyl, anteiso-C17) | cytosol | 2.7.1.107 | WP_002029821.1 or BCERE0014_RS19635 or WP_002010051.1 or WP_002143170.1 | -

Subsystem: Glycerophospholipid metabolism